One subsystem of Clostridium difficile R20291 (klfurtado/2024_Cdiff_Mucus_Paper), a genome-scale metabolic model of Clostridioides difficile R20291: 9 reactions and 8 genes.
The model file names no subsystems; reactions are grouped by the subsystem or pathway that their identifiers have in BiGG, VMH, KEGG or MetaCyc, so a group may be only a fragment of its pathway.

- NADPH + H+ + 1-deoxy-D-xylulose5-phosphate → NADP + 2-C-methyl-D-erythritol4-phosphate in the cytosol. 1-Deoxy-D-xylulose-5-phosphate isomeroreductase (EC 1.1.1.267), encoded by 645463.3.peg.2183.
- CTP + 2-C-methyl-D-erythritol4-phosphate → PPi + 4--cytidine5-diphospho-2-C-methyl-D-erythritol in the cytosol. CTP: 2-C-Methyl-D-erythritol 4-phosphate cytidylyltransferase (EC 2.7.7.60), encoded by 645463.3.peg.48.
- ATP + 4--cytidine5-diphospho-2-C-methyl-D-erythritol → ADP + H+ + 2-phospho-4--cytidine5-diphospho-2-C-methyl-D-erythritol in the cytosol. ATP:4-(Cytidine 5'-diphospho)-2-C-methyl-D-erythritol 2-phosphotransferase (EC 2.7.1.148), encoded by 645463.3.peg.3609.
- 2-phospho-4--cytidine5-diphospho-2-C-methyl-D-erythritol → CMP + 2-C-methyl-D-erythritol2-4-cyclodiphosphate in the cytosol. 2-Phospho-4-(cytidine 5'-diphospho)-2-C-methyl-D-erythritol CMP-lyase (cyclizing) (EC 4.6.1.12), encoded by 645463.3.peg.49.
- NADH + H+ + 1-Hydroxy-2-methyl-2-butenyl 4-diphosphate → H2O + NAD + DMAPP in the cytosol. (E)-4-hydroxy-3-methylbut-2-en-1-yl diphosphate reductase (EC 1.17.1.2), encoded by 645463.3.peg.1828.
- Isopentenyldiphosphate + DMAPP → PPi + H+ + Geranyldiphosphate in the cytosol. Geranyl-diphosphate synthase (EC 2.5.1.1), encoded by 645463.3.peg.1110.
- Isopentenyldiphosphate + Geranyldiphosphate → PPi + H+ + Farnesyldiphosphate in the cytosol. Geranyl-diphosphate:isopentenyl-diphosphate geranyltrans-transferase (EC 2.5.1.10), encoded by 645463.3.peg.1110 or 645463.3.peg.1110.
- 8 Isopentenyldiphosphate + Farnesyldiphosphate → 8 PPi + 8 H+ + Bactoprenyl diphosphate in the cytosol. Undecaprenyl diphosphate synthase (EC 2.5.1.31), encoded by 645463.3.peg.2188 or 645463.3.peg.2809.
- NADH + H+ + 1-Hydroxy-2-methyl-2-butenyl 4-diphosphate → H2O + NAD + Isopentenyldiphosphate in the cytosol. isopentenyl-diphosphate:NAD+ oxidoreductase (EC 1.17.1.2), encoded by 645463.3.peg.1828.

Subsystem: Terpenoid backbone biosynthesis